1496.5981.PATRIC.KEGGprot.bhi (csbl/cdifficile_diet_interactions): Amino sugar and nucleotide sugar metabolism
Organism: an organism or community that the file does not name
17 reactions and 22 genes.
The model file names no subsystems; reactions are grouped by the subsystem or pathway that their identifiers have in BiGG, VMH, KEGG or MetaCyc, so a group may be only a fragment of its pathway.
Identifiers like erm:EYR00_13265 are KEGG genes, often of other species, which seem to stand in for this genome's matching genes.

- Chitobiose + H2O <=> 2 N-Acetyl-beta-D-glucosamine in the cytosol. chitobiose N-acetylglucosaminohydrolase (EC 3.2.1.52), encoded by erm:EYR00_13265 or abra:BN85314460.
- N-Acetyl-beta-D-glucosamine + Protein N-pros-phosphohistidine <=> N-Acetyl-D-glucosamine 6-phosphate + Protein histidine in the cytosol. Protein-N(pai)-phosphohistidine:sugar N(pai)-phosphotransferase (EC 2.7.1.69), encoded by cdc:CD196_2881.
- N-Acetyl-D-glucosamine 6-phosphate + H2O <=> D-Glucosamine phosphate + Acetate in the cytosol. N-Acetyl-D-glucosamine-6-phosphate amidohydrolase (EC 3.5.1.25), encoded by cdf:CD630_34530 or tto:Thethe_02000 or cdf:CD630_10100.
- H2O + D-Glucosamine phosphate <=> NH3 + 6-O-phosphonato-beta-D-fructofuranose in the cytosol. D-Glucosamine-6-Phosphate Aminohydrolase (Ketol Isomerizing) (EC 3.5.99.6), encoded by cdf:CD630_10110.
- D-Glucosamine phosphate <=> D-Glucosamine1-phosphate in the cytosol. Phosphoglucosamine Mutase (EC 5.4.2.10), encoded by cdf:CD630_01190.
- D-Glucosamine1-phosphate + Acetyl-CoA => CoA + H+ + N-Acetyl-D-glucosamine1-phosphate in the cytosol. Glucosamine-1-Phosphate N-Acetyltransferase (EC 2.3.1.157), encoded by cdf:CD630_35150.
- N-Acetyl-D-glucosamine1-phosphate + UTP <=> PPi + UDP-N-acetylglucosamine in the cytosol. Udp-N-Acetylglucosamine Diphosphorylase (EC 2.7.7.23), encoded by cdf:CD630_35150.
- UDP-N-acetylglucosamine <=> UDP-N-acetyl-D-mannosamine in the cytosol. UDP-N-acetyl-D-glucosamine 2-epimerase (EC 5.1.3.14), encoded by cdf:CD630_10330.
- UDP-N-acetylglucosamine => UDP-2-acetamido-2,6-dideoxy-beta-L-arabino-4-hexulose + H2O in the cytosol. Udp-N-Acetylglucosamine Hydro-Lyase (Inverting; Udp-2-Acetamido-2,6-Dideoxy-Beta-L-Arabino-Hexos-4-Ulose-Forming) (EC 4.2.1.115), encoded by gah:GAH_01467.
- UDP-N-acetylglucosamine + Phosphoenolpyruvate => UDP-N-acetylglucosamine enolpyruvate + Phosphate in the cytosol. Phosphoenolpyruvate:Udp-N-Acetyl-D-Glucosamine 1-Carboxyvinyl-Transferase (EC 2.5.1.7), encoded by pdc:CDIF630_00239.
- NADP + UDP-MurNAc <=> NADPH + H+ + UDP-N-acetylglucosamine enolpyruvate in the cytosol. UDP-N-acetylmuramate:NADP+ oxidoreductase (EC 1.1.1.158, 1.3.1.98), encoded by cdf:CD630_34020.
- UDP-MurNAc + NAD <=> NADH + H+ + UDP-N-acetylglucosamine enolpyruvate in the cytosol. UDP-N-acetylmuramate:NADP+ oxidoreductase (EC 1.1.1.158, 1.3.1.98), encoded by cdf:CD630_34020.
- GLUM + ATP <=> ADP + H+ + D-Glucosamine phosphate in the cytosol. Atp:D-Glucosamine 6-Phosphotransferase (EC 2.7.1.1, 2.7.1.8), encoded by palb:EJC50_28960.
- N-Acetyl-D-glucosamine 6-phosphate <=> N-Acetylmannosamine 6-phosphate in the cytosol. N-Acetyl-D-glucosamine 6-phosphate 2-epimerase (EC 5.1.3.9), encoded by cdf:CD630_22410 or len:LEP3755_23670 or noe:CLI64_15455.
- 2-acetamido-3-O-[(1R)-1-carboxylatoethyl]-2-deoxy-6-O-phosphonato-beta-D-glucopyranose + H2O <=> D-Lactate + N-Acetyl-D-glucosamine 6-phosphate in the cytosol. N-Acetylmuramate 6-Phosphate Hydro-Lyase (N-Acetyl-D-Glucosamine 6-Phosphate Forming) (EC 4.2.1.126), encoded by cdf:CD630_30460.
- N-Acetylmuramate + Protein N-pros-phosphohistidine <=> Protein histidine + 2-acetamido-3-O-[(1R)-1-carboxylatoethyl]-2-deoxy-6-O-phosphonato-beta-D-glucopyranose in the cytosol. Protein-N(pai)-phosphohistidine:sugar N(pai)-phosphotransferase (EC 2.7.1.69), encoded by cdf:CD630_31030 or cdc:CD196_2357 or pdc:CDIF630_03341.
- 5-acetamido-3,5-dideoxy-D-glycero-beta-D-galacto-non-2-ulopyranosonate <=> N-Acetyl-D-mannosamine + Pyruvate in the cytosol. N-Acetylneuraminate pyruvate-lyase (N-acetyl-D-mannosamine-forming) (EC 4.1.3.3), encoded by cdf:CD630_22400.